One subsystem of AGORA2 Cutibacterium acnes HL059PA2, a genome-scale metabolic model of Cutibacterium acnes HL059PA2, version 2.01: 18 reactions and 16 genes.

1. 1-deoxy-D-xylulose 5-phosphate synthase, EC 4.1.3.37
   Glyceraldehyde 3-phosphate + proton + Pyruvate -> Carbon dioxide + 1-deoxy-D-xylulose 5-phosphate  (cytosol)
   Genes: 765092.3.1721.peg

2. 1-deoxy-D-xylulose reductoisomerase, reversible, EC 1.1.1.267
   1-deoxy-D-xylulose 5-phosphate + proton + Nicotinamide adenine dinucleotide phosphate - reduced <-> 2-C-methyl-D-erythritol 4-phosphate + Nicotinamide adenine dinucleotide phosphate  (cytosol)
   Genes: HMPREF9590_RS06050 or WP_002525579.1

3. 2-C-methyl-D-erythritol 4-phosphate cytidylyltransferase, EC 2.7.7.60
   2-C-methyl-D-erythritol 4-phosphate + CTP + proton -> 4-(cytidine 5-diphospho)-2-C-methyl-D-erythritol + Diphosphate  (cytosol)
   Genes: HMPREF9590_RS08620 or WP_002517178.1

4. 4-(cytidine 5-diphospho)-2-C-methyl-D-erythritol kinase, EC 2.7.1.148
   4-(cytidine 5-diphospho)-2-C-methyl-D-erythritol + ATP -> 2-phospho-4-(cytidine 5-diphospho)-2-C-methyl-D-erythritol + ADP + proton  (cytosol)
   Genes: HMPREF9590_RS09450

5. 2-C-methyl-D-erythritol 2,4-cyclodiphosphate synthase, EC 4.6.1.12
   2-phospho-4-(cytidine 5-diphospho)-2-C-methyl-D-erythritol -> 2-C-methyl-D-erythritol 2,4-cyclodiphosphate + CMP  (cytosol)
   Genes: WP_002518734.1 or HMPREF9590_RS08625

6. 2C-methyl-D-erythritol 2,4 cyclodiphosphate dehydratase, EC 1.17.7.1
   2-C-methyl-D-erythritol 2,4-cyclodiphosphate + Nicotinamide adenine dinucleotide - reduced -> 1-hydroxy-2-methyl-2-(E)-butenyl 4-diphosphate + Water + Nicotinamide adenine dinucleotide  (cytosol)
   Genes: HMPREF9590_RS06030

7. 1-hydroxy-2-methyl-2-(E)-butenyl 4-diphosphate reductase (dmpp), EC 1.17.1.2
   1-hydroxy-2-methyl-2-(E)-butenyl 4-diphosphate + proton + Nicotinamide adenine dinucleotide - reduced -> Dimethylallyl diphosphate + Water + Nicotinamide adenine dinucleotide  (cytosol)
   Genes: HMPREF9590_RS05410 or WP_002515204.1

8. 4-hydroxy-3-methylbut-2-enyl diphosphate reductase (NADP), reversible, EC 1.17.1.2
   1-hydroxy-2-methyl-2-(E)-butenyl 4-diphosphate + proton + Nicotinamide adenine dinucleotide phosphate - reduced <-> Dimethylallyl diphosphate + Water + Nicotinamide adenine dinucleotide phosphate  (cytosol)
   Genes: WP_002515204.1 or HMPREF9590_RS05410

9. dimethylallyl-diphosphate:leachianone-G 2-dimethylallyltransferase
   Dimethylallyl diphosphate + Leachianone G <-> Diphosphate + Sophoraflavanone G  (cytosol)
   Genes: HMPREF9590_RS03355

10. dimethylallyl-diphosphate:naringenin 8-dimethylallyltransferase
   Dimethylallyl diphosphate + Naringenin <-> Flavaprenin + Diphosphate  (cytosol)
   Genes: WP_002515366.1 or HMPREF9590_RS01260

11. 1-hydroxy-2-methyl-2-(E)-butenyl 4-diphosphate reductase (ipdp), EC 1.17.1.2
   1-hydroxy-2-methyl-2-(E)-butenyl 4-diphosphate + proton + Nicotinamide adenine dinucleotide - reduced -> Water + Isopentenyl diphosphate + Nicotinamide adenine dinucleotide  (cytosol)
   Genes: HMPREF9590_RS05410 or WP_002515204.1

12. geranylgeranyltranstransferase, EC 2.5.1.81
   2-trans,6-trans,10-trans-geranylgeranyl diphosphate(3-) + Isopentenyl diphosphate -> all-trans-Pentaprenyl diphosphate + Diphosphate  (cytosol)
   Genes: HMPREF9590_RS01390

13. trans-pentaprenyltranstransferase, EC 2.5.1.90
   Isopentenyl diphosphate + all-trans-Pentaprenyl diphosphate -> all-trans-Hexaprenyl diphosphate + Diphosphate  (cytosol)
   Genes: HMPREF9590_RS01390

14. trans-hexaprenyltranstransferase, EC 2.5.1.30
   all-trans-Hexaprenyl diphosphate + Isopentenyl diphosphate -> all-trans-Heptaprenyl diphosphate + Diphosphate  (cytosol)
   Genes: HMPREF9590_RS01390

15. all-trans-Heptaprenyltransferase, EC 2.5.1.90
   all-trans-Heptaprenyl diphosphate + Isopentenyl diphosphate -> all-trans-Octaprenyl diphosphate + Diphosphate  (cytosol)
   Genes: HMPREF9590_RS01390

16. All-trans-Octaprenyltransferase
   Isopentenyl diphosphate + all-trans-Octaprenyl diphosphate -> all-trans-Nonaprenyl diphosphate; solanesyl diphosphate + Diphosphate  (cytosol)
   Genes: HMPREF9590_RS01390

17. isopentenyl-diphosphateNAD(P)+ oxidoreductase, EC 1.17.1.2
   1-hydroxy-2-methyl-2-(E)-butenyl 4-diphosphate + proton + Nicotinamide adenine dinucleotide phosphate - reduced -> Water + Isopentenyl diphosphate + Nicotinamide adenine dinucleotide phosphate  (cytosol)
   Genes: WP_002515204.1 or HMPREF9590_RS05410

18. S-prenyl-L-cysteine:oxygen oxidoreductase
   Water + O2 + Prenyl-L-cysteine -> L-cysteine + Hydrogen peroxide + Prenal  (cytosol)
   Genes: WP_002518120.1

Genes: HMPREF9590_RS09450, HMPREF9590_RS05410, WP_002515204.1, HMPREF9590_RS06050, WP_002525579.1, 765092.3.1721.peg, HMPREF9590_RS01390, HMPREF9590_RS03355, HMPREF9590_RS06030, WP_002518734.1, HMPREF9590_RS08625, HMPREF9590_RS08620, WP_002517178.1, WP_002515366.1, HMPREF9590_RS01260, WP_002518120.1

Subsystem: Terpenoid backbone biosynthesis